Pathway: Citrate cycle (TCA cycle) - Sphingobium sp. WTD-1
KEGG pathway spwt00020
Organism: Sphingobium sp. WTD-1 (Prokaryotes > Bacteria > Alphaproteobacteria > Sphingobium)
Derived from the reference map by orthology, which does not show that the pathway is active here.
Only part of this genome's gene assignments is listed here.
Class: Metabolism > Carbohydrate metabolism

Citrate cycle, second carbon oxidation, 2-oxoglutarate => oxaloacetate (module M00011, complete in this genome):
Step 1: 2-Oxoglutarate + Enzyme N6-(lipoyl)lysine => [Dihydrolipoyllysine-residue succinyltransferase] S-succinyldihydrolipoyllysine. Reaction R00621 then R03316 or R01700.
Step 2: [Dihydrolipoyllysine-residue succinyltransferase] S-succinyldihydrolipoyllysine <=> Succinyl-CoA + Enzyme N6-(dihydrolipoyl)lysine. Succinyl-CoA + Enzyme N6-(dihydrolipoyl)lysine <=> CoA + [Dihydrolipoyllysine-residue succinyltransferase] S-succinyldihydrolipoyllysine (R02570, EC 2.3.1.61). Catalysed by 2-oxoglutarate dehydrogenase E2 component (dihydrolipoamide succinyltransferase): odhB (N6H05_22210).
Step 3: Enzyme N6-(dihydrolipoyl)lysine <=> Enzyme N6-(lipoyl)lysine. Enzyme N6-(dihydrolipoyl)lysine + NAD+ <=> Enzyme N6-(lipoyl)lysine + NADH + H+ (R07618, EC 1.8.1.4). Catalysed by dihydrolipoyl dehydrogenase: lpdA (N6H05_15585), lpdA (N6H05_22205).
Step 4: Succinyl-CoA <=> Succinate. ATP + Succinate + CoA <=> ADP + Orthophosphate + Succinyl-CoA (R00405, EC 6.2.1.5). Catalysed by succinyl-CoA synthetase alpha subunit: sucD (N6H05_22220); succinyl-CoA synthetase beta subunit: sucC (N6H05_18630).
Step 5: Succinate <=> Fumarate. Quinone + Succinate <=> Hydroquinone + Fumarate (R02164, EC 1.3.5.1). Catalysed by succinate dehydrogenase flavoprotein subunit: sdhA (N6H05_25020); succinate dehydrogenase iron-sulfur subunit: N6H05_22240; succinate dehydrogenase cytochrome b subunit: sdhC (N6H05_25030); succinate dehydrogenase membrane anchor subunit: sdhD (N6H05_25025).
Step 6: Fumarate <=> (S)-Malate. (S)-Malate <=> Fumarate + H2O (R01082, EC 4.2.1.2). Catalysed by fumarate hydratase, class I: N6H05_00765; fumarate hydratase, class II: fumC (N6H05_07835).
Step 7: (S)-Malate <=> Oxaloacetate. (S)-Malate + NAD+ <=> Oxaloacetate + NADH + H+ (R00342, EC 1.1.1.37). Catalysed by malate dehydrogenase: mdh (N6H05_22225).

Citrate cycle, first carbon oxidation, oxaloacetate => 2-oxoglutarate (module M00010, complete in this genome):
Step 1: Oxaloacetate + Acetyl-CoA <=> Citrate. Reaction R00351.
Step 2: Citrate <=> Isocitrate. Citrate <=> cis-Aconitate + H2O (R01325, EC 4.2.1.3). Catalysed by aconitate hydratase 2 / 2-methylisocitrate dehydratase: N6H05_21545; aconitate hydratase A / 2-methylisocitrate dehydratase: acnA (N6H05_21500). Then: Isocitrate <=> cis-Aconitate + H2O (R01900, EC 4.2.1.3). Catalysed by aconitate hydratase 2 / 2-methylisocitrate dehydratase: N6H05_21545; aconitate hydratase A / 2-methylisocitrate dehydratase: acnA. Alternatively: Citrate <=> Isocitrate (R01324, EC 4.2.1.3). Catalysed by aconitate hydratase 2 / 2-methylisocitrate dehydratase: N6H05_21545; aconitate hydratase A / 2-methylisocitrate dehydratase: acnA.
Step 3: Isocitrate => 2-Oxoglutarate. Isocitrate + NADP+ <=> Oxalosuccinate + NADPH + H+ (R01899, EC 1.1.1.42). Catalysed by isocitrate dehydrogenase: N6H05_22160. Then: Oxalosuccinate <=> 2-Oxoglutarate + CO2 (R00268, EC 1.1.1.42). Catalysed by isocitrate dehydrogenase: N6H05_22160. Alternatively: Isocitrate + NADP+ <=> 2-Oxoglutarate + CO2 + NADPH + H+ (R00267, EC 1.1.1.42). Catalysed by isocitrate dehydrogenase: N6H05_22160.

Further reactions:
  Pyruvate + Thiamin diphosphate => 2-(alpha-Hydroxyethyl)thiamine diphosphate. Pyruvate + Thiamin diphosphate <=> 2-(alpha-Hydroxyethyl)thiamine diphosphate + CO2 (R00014, EC 1.2.4.1). Catalysed by pyruvate dehydrogenase E1 component subunit alpha: pdhA (N6H05_20480).
  2-(alpha-Hydroxyethyl)thiamine diphosphate + Enzyme N6-(lipoyl)lysine <=> [Dihydrolipoyllysine-residue acetyltransferase] S-acetyldihydrolipoyllysine + Thiamin diphosphate (R03270, EC 1.2.4.1). Catalysed by pyruvate dehydrogenase E1 component subunit alpha: pdhA.
  Oxaloacetate => Phosphoenolpyruvate. ATP + Oxaloacetate <=> ADP + Phosphoenolpyruvate + CO2 (R00341, EC 4.1.1.49). Catalysed by phosphoenolpyruvate carboxykinase (ATP): N6H05_11605.

Modules complete in this genome:
  Citrate cycle, first carbon oxidation, oxaloacetate => 2-oxoglutarate (M00010)
  Citrate cycle, second carbon oxidation, 2-oxoglutarate => oxaloacetate (M00011)
  Gluconeogenesis, oxaloacetate => fructose-6P (M00003)
